Cardiolipin Biosynthesis CL(a-13:0/i-17:0/a-13:0/i-18:0) (SMP0046898, PW047804)

Organism: Homo sapiens
Category: Disease

Description
Cardiolipin (CL) is an important component of the inner mitochondrial membrane where it constitutes about 20% of the total lipid composition. It is essential for the optimal function of numerous enzymes that are involved in mitochondrial energy metabolism. (Wikipedia) Cardiolipin biosynthesis occurs mainly in the mitochondria, but there also exists an alternative synthesis route for CDP-diacylglycerol that takes place in the endoplasmic reticulum. This second route may supplement this pathway. All membrane-localized enzymes are coloured dark green in the image. First, dihydroxyacetone phosphate (or glycerone phosphate) from glycolysis is used by the cytosolic enzyme glycerol-3-phosphate dehydrogenase [NAD(+)] to synthesize sn-glycerol 3-phosphate. Second, the mitochondrial outer membrane enzyme glycerol-3-phosphate acyltransferase esterifies an acyl-group to the sn-1 position of sn-glycerol 3-phosphate to form 1-acyl-sn-glycerol 3-phosphate (lysophosphatidic acid or LPA). Third, the enzyme 1-acyl-sn-glycerol-3-phosphate acyltransferase converts LPA into phosphatidic acid (PA or 1,2-diacyl-sn-glycerol 3-phosphate) by esterifying an acyl-group to the sn-2 position of the glycerol backbone. PA is then transferred to the inner mitochondrial membrane to continue cardiolipin synthesis. Fourth, magnesium-dependent phosphatidate cytidylyltransferase catalyzes the conversion of PA into CDP-diacylglycerol. Fifth, CDP-diacylglycerol--glycerol-3-phosphate 3-phosphatidyltransferase synthesizes phosphatidylglycerophosphate (PGP). Sixth, phosphatidylglycerophosphatase and protein-tyrosine phosphatase dephosphorylates PGP to form phosphatidylglycerol (PG). Last, cardiolipin synthase catalyzes the synthesis of cardiolipin by transferring a phosphatidyl group from a second CDP-diacylglycerol to PG. It requires a divalent metal cation cofactor. Newly synthesized cardiolipins undergo remodeling, a process carried out by the enzyme tafazzin. A mutated tafazzin gene disrupts this post-synthetic remodeling and causes Barth syndrome (BTHS), an X-linked human disease (PMID: 16973164). BTHS patients seem to lack acyl specificity and consequently, many potential cardiolipin species can exist (PMID: 16226238).

Reactions and transport
1. NADH + Dihydroxyacetone phosphate + Hydrogen Ion => NAD + Glycerol 3-phosphate; catalyst: Glycerol-3-phosphate dehydrogenase [NAD(+)], cytoplasmic (GPD1)
2. Anteisotridecanoyl-CoA + Glycerol 3-phosphate => Coenzyme A + LPA(a-13:0/0:0); catalyst: Glycerol-3-phosphate acyltransferase 1, mitochondrial (GPAM)
3. Isoheptadecanoyl-CoA + LPA(a-13:0/0:0) => Coenzyme A + PA(a-13:0/i-17:0); catalyst: 1-acyl-sn-glycerol-3-phosphate acyltransferase epsilon (AGPAT5)
4. Cytidine triphosphate + PA(a-13:0/i-17:0) => CDP-DG(a-13:0/i-17:0) + Pyrophosphate; catalyst: Phosphatidate cytidylyltransferase 2 (CDS2); EC 2.7.7.41
5. CDP-DG(a-13:0/i-17:0) + Glycerol 3-phosphate => Cytidine monophosphate + PGP(a-13:0/i-17:0); catalyst: CDP-diacylglycerol--glycerol-3-phosphate 3-phosphatidyltransferase, mitochondrial (PGS1); EC 2.7.8.5
6. Water + PGP(a-13:0/i-17:0) => Phosphate + PG(a-13:0/i-17:0); catalyst: Phosphatidylglycerophosphatase and protein-tyrosine phosphatase 1 (PTPMT1)
7. CDP-DG(a-13:0/i-18:0) + PG(a-13:0/i-17:0) => Cytidine monophosphate + CL(a-13:0/i-17:0/a-13:0/i-18:0); catalyst: Cardiolipin synthase (CRLS1)

Linked pathways
Glycolysis via Dihydroxyacetone phosphate

Proteins
Phosphatidate cytidylyltransferase 2 (CDS2, O95674); Cardiolipin synthase (CRLS1, Q9UJA2); CDP-diacylglycerol--glycerol-3-phosphate 3-phosphatidyltransferase, mitochondrial (PGS1, Q32NB8); Glycerol-3-phosphate acyltransferase 1, mitochondrial (GPAM, Q9HCL2); Glycerol-3-phosphate dehydrogenase [NAD(+)], cytoplasmic (GPD1, P21695); Phosphatidylglycerophosphatase and protein-tyrosine phosphatase 1 (PTPMT1, Q8WUK0); 1-acyl-sn-glycerol-3-phosphate acyltransferase epsilon (AGPAT5, Q9NUQ2)

Metabolites
Anteisotridecanoyl-CoA; CDP-DG(a-13:0/i-17:0); CDP-DG(a-13:0/i-18:0); CL(a-13:0/i-17:0/a-13:0/i-18:0); Coenzyme A; Cytidine monophosphate; Cytidine triphosphate; Dihydroxyacetone phosphate; Glycerol 3-phosphate; Hydrogen Ion; Isoheptadecanoyl-CoA; LPA(a-13:0/0:0); NAD; NADH; PA(a-13:0/i-17:0); PG(a-13:0/i-17:0); PGP(a-13:0/i-17:0); Phosphate; Pyrophosphate; Water

References
PMID 16678169, PMID 21173190, PMID 22409430, PMID 18238778, PMID 16460752, PMID 24549054, PMID 7772607, PMID 14702039, PMID 17974005